AGORA2 Escherichia coli KTE141: Vitamin B2 metabolism
Organism: Escherichia coli KTE141
15 reactions and 22 genes.

reaction | equation | compartment | EC | gene rule | PMID
DB4PS: 3,4-Dihydroxy-2-butanone-4-phosphate synthase | D-ribulose 5-phosphate(2-) => 3,4-dihydroxy-2-butanone 4-phosphate + Formate + H+ | cytosol | 4.1.99.12 | 1182721.3.3662_6.peg | -
RBFSa: riboflavin synthase | 4-(1-D-Ribitylamino)-5-aminouracil + 3,4-dihydroxy-2-butanone 4-phosphate => 6,7-Dimethyl-8-(1-D-ribityl)lumazine + 2 H2O + phosphate | cytosol | 2.5.1.9 | 1182721.3.875_8.peg | -
RBFSb: riboflavin synthase | 2 6,7-Dimethyl-8-(1-D-ribityl)lumazine => 4-(1-D-Ribitylamino)-5-aminouracil + Riboflavin | cytosol | 2.5.1.9 | 1182721.3.2183_10.peg | -
RBF5PT: CTP:riboflavin 5-phosphotransferase | CTP + Riboflavin <=> CDP + FMN + H+ | cytosol | - | WP_001296434.1 | -
FMNAT: FMN Adenylyltransferase | ATP + FMN + H+ => FAD + Diphosphate | cytosol | 2.7.7.2 | 1182721.3.439_19_17.peg | -
FMNRx: FMN reductase | FMN + H+ + NADH => Reduced FMN + NAD+ | cytosol | 1.5.1.29 | A1YS_RS16455 or WP_001179443.1 | -
RBFK: Riboflavin Kinase | ATP + Riboflavin => ADP + FMN + H+ | cytosol | 2.7.1.26 | 1182721.3.439_19_17.peg | -
DHPPDA2: diaminohydroxyphosphoribosylaminopryrimidine deaminase (25drapp) | 2,5-Diamino-6-(ribosylamino)-4-(3H)-pyrimidinone 5-phosphate + H2O + H+ => 5-Amino-6-(5-phosphoribosylamino)uracil + Ammonium | cytosol | 3.5.4.26 | 1182721.3.874_2_5.peg | -
APRAUR: 5-amino-6-(5-phosphoribosylamino)uracil reductase | 5-Amino-6-(5-phosphoribosylamino)uracil + H+ + NADPH => 5-Amino-6-(5-phosphoribitylamino)uracil + NADP+ | cytosol | 1.1.1.193 | 1182721.3.874_2_5.peg | -
PMDPHT: pyrimidine phosphatase | 5-Amino-6-(5-phosphoribitylamino)uracil + H2O => 4-(1-D-Ribitylamino)-5-aminouracil + phosphate | cytosol | 3.1.3.- | WP_001298457.1 | -
FERO: Ferroxidase | 4 Fe2+ + 4 H+ + O2 => 4 Fe3+ + 2 H2O | cytosol | 1.16.3.1 | A1YS_RS17050 | -
GTPCII: GTP cyclohydrolase II | GTP + 3 H2O => 2,5-Diamino-6-hydroxy-4-(5-phosphoribosylamino)-pyrimidine + Formate + 2 H+ + Diphosphate | cytosol | 3.5.4.25 | 1182721.3.1834.peg | -
DHPPDA: diaminohydroxyphosphoribosylaminopyrimidine deaminase | 2,5-Diamino-6-hydroxy-4-(5-phosphoribosylamino)-pyrimidine + H2O + H+ => 5-Amino-6-(5-phosphoribosylamino)uracil + Ammonium | cytosol | 3.5.4.26 | (A1YS_RS18725 and A1YS_RS18725) or (A1YS_RS0124130 or WP_000012245.1) | -
GTPDPK: GTP diphosphokinase | ATP + GTP => AMP + Guanosine 3-diphosphate 5-triphosphate + H+ | cytosol | 2.7.6.5 | A1YS_RS07050 or A1YS_RS02610 or WP_000226815.1 | -
NTD5_a: 5-Nucleotidase (dTMP) | H2O + NMN => phosphate + N-Ribosylnicotinamide | cytosol | 3.1.3.35, 3.1.3.5, 3.1.3.89 | (A1YS_RS00800 or A1YS_RS18400 or A1YS_RS00810 or A1YS_RS00815) or A1YS_RS22445 | -